One subsystem of 1263760.3 (emmamglass/PATHGENN), a genome-scale metabolic model of Mycoplasmoides pneumoniae 85138: 3 reactions and 2 genes.
The model file names no subsystems; reactions are grouped by the subsystem or pathway that their identifiers have in BiGG, VMH, KEGG or MetaCyc, so a group may be only a fragment of its pathway.
Gene identifiers with a prefix, such as smd:Smed_3499, appear to be sequence matches in KEGG and can belong to other species.

- mql7 + NADH + H+ ⇌ Menaquinol + NAD in the cytosol. Nadh:Menaquinone Oxidoreductase (EC 1.6.5.2), encoded by smd:Smed_3499.
- L-Tyrosine + 2-Oxoglutarate ⇌ p-hydroxyphenylpyruvate + L-Glutamate in the cytosol. Tyrosine Transaminase (EC 2.6.1.1, 2.6.1.5, 2.6.1.57), encoded by mdv:C5Q96_00430.
- 4-Hydroxybenzoate + Pyruvate → Chorismate in the cytosol. chorismate pyruvate-lyase (4-hydroxybenzoate-forming) (EC 4.1.3.40), no gene assigned.

Subsystem: Ubiquinone and other terpenoid-quinone biosynthesis